Pathway: Sulfur cycle - Salmonella enterica subsp. enterica serovar Paratyphi C
KEGG pathway sei01320
Organism: Salmonella enterica subsp. enterica serovar Paratyphi C (Prokaryotes > Bacteria > Enterobacteria > Salmonella)
The steps and any description are KEGG's general ones. This genome's genes are matched to them by orthology.
Class: Pathway map

Assimilatory sulfate reduction, sulfate => H2S (module M00176, partly present)
(1) Sulfate => Adenylyl sulfate. ATP + Sulfate <=> Diphosphate + Adenylyl sulfate (R00529, EC 2.7.7.4). Catalysed by sulfate adenylyltransferase subunit 1: cysN (SPC_2977); sulfate adenylyltransferase subunit 2: cysD (SPC_2978).
(2) Adenylyl sulfate => 3'-Phosphoadenylyl sulfate. ATP + Adenylyl sulfate <=> ADP + 3'-Phosphoadenylyl sulfate (R00509, EC 2.7.1.25). Catalysed by adenylylsulfate kinase: cysC (SPC_2976).
(3) 3'-Phosphoadenylyl sulfate => Sulfite. Reaction R02021. No gene is listed for this step.
(4) Sulfite => Hydrogen sulfide. Hydrogen sulfide + 3 NADP+ + 3 H2O <=> Sulfite + 3 NADPH + 3 H+ (R00858, EC 1.8.1.2). Catalysed by sulfite reductase (NADPH) flavoprotein alpha-component: cysJ (SPC_2993); sulfite reductase (NADPH) hemoprotein beta-component: cysI (SPC_2992).

Further reactions
Hydrogen sulfide => L-Cysteine. O-Acetyl-L-serine + Hydrogen sulfide <=> L-Cysteine + Acetate (R00897, EC 2.5.1.47). Catalysed by cysteine synthase: SPC_0472, cysK (SPC_1230).
Links Tetrathionate and Thiosulfate. Tetrathionate + 2 e- <=> 2 Thiosulfate (R10150). Catalysed by tetrathionate reductase subunit A: ttrA (SPC_2346); tetrathionate reductase subunit B: ttrB (SPC_2344); tetrathionate reductase subunit C: ttrC (SPC_2345).

Modules complete in this genome
Cysteine biosynthesis, serine => cysteine (M00021)
